Folate biosynthesis in Eubacterium siraeum 70/3
Subsystem of Path2Models BMID000000142349, a genome-scale metabolic model of Eubacterium siraeum 70/3. It holds 9 reactions and 2 genes.
The model assigns no subsystems; reactions are grouped by the KEGG pathway of their KEGG reaction, so a group may be only a fragment of its pathway. Arrows are two-way because the pipeline did not curate directions.

1. dihydrofolate:NAD+ oxidoreductase, EC 1.5.1.3
   H(+) + NADH(2-) + folate <-> dihydrofolate(2-) + NAD(+)  (intracellular)
   Genes: EUS_06090

2. 5,6,7,8-tetrahydrofolate:NAD+ oxidoreductase, EC 1.5.1.3
   H(+) + NADH(2-) + dihydrofolate(2-) <-> (6S)-5,6,7,8-tetrahydrofolate + NAD(+)  (intracellular)
   Genes: EUS_06090

3. 5,6,7,8-tetrahydrofolate:NAD+ oxidoreductase, EC 1.5.1.3
   2 H(+) + 2 NADH(2-) + folate <-> (6S)-5,6,7,8-tetrahydrofolate + 2 NAD(+)  (intracellular)
   Genes: EUS_06090

4. 5,6,7,8-tetrahydrofolate:NADP+ oxidoreductase, EC 1.5.1.3
   H(+) + dihydrofolate(2-) + NADPH <-> NADP(+) + (6S)-5,6,7,8-tetrahydrofolate  (intracellular)
   Genes: EUS_06090

5. dihydrofolate:NADP+ oxidoreductase, EC 1.5.1.3
   H(+) + NADPH + folate <-> dihydrofolate(2-) + NADP(+)  (intracellular)
   Genes: EUS_06090

6. 7,8-dihydropteroate:L-glutamate ligase (ADP-forming), EC 6.3.2.12, 6.3.2.17
   H(+) + dihydrofolate(2-) + ADP + phosphate <-> ATP + L-glutamate + 7,8-dihydropteroate  (intracellular)
   Genes: EUS_27440

7. Tetrahydrofolyl-[Glu](n):L-glutamate gamma-ligase (ADP-forming), EC 6.3.2.17
   Tetrahydrofolyl-[Glu](n) + ATP + L-glutamate <-> Tetrahydrofolyl-[Glu](n) + ADP + phosphate  (intracellular)
   Genes: EUS_27440

8. Tetrahydrofolate:L-glutamate gamma-ligase (ADP-forming), EC 6.3.2.17
   ATP + (6S)-5,6,7,8-tetrahydrofolate + L-glutamate <-> a tetrahydrofolate-glutamate + ADP + phosphate  (intracellular)
   Genes: EUS_27440

9. 5,6,7,8-tetrahydrofolate:NADP+ oxidoreductase, EC 1.5.1.3
   2 H(+) + 2 NADPH + folate <-> 2 NADP(+) + (6S)-5,6,7,8-tetrahydrofolate  (intracellular)
   Genes: EUS_06090

Genes: EUS_06090, EUS_27440